One subsystem of Mergem of draft translated to metanetx (mergem v1.1.0) (natJimenez/eukaryo_methods), a genome-scale metabolic model of an organism or community that the file does not name: 6 reactions and 38 genes.
The model file names no subsystems; reactions are grouped by the subsystem or pathway that their identifiers have in BiGG, VMH, KEGG or MetaCyc, so a group may be only a fragment of its pathway.

reaction | equation | compartment | EC | gene rule | PMID
2,3,4-saturated fatty acyl-CoA synthetase | a 2,3,4-saturated fatty acid + coenzyme A + ATP => a 2,3,4-saturated fatty acyl CoA + diphosphate + AMP | cytosol | - | gp_EGW__ZERO____THREE____SEVEN____FOUR____NINE______FOUR____SIX______ONE__ or gp_EGW__ZERO____FOUR____EIGHT____TWO____EIGHT______FOUR____SIX______ONE__ or gp_EGV__NINE____SEVEN____FOUR____SEVEN____NINE______FOUR____SIX______ONE__ or gp_EGW__ZERO____NINE____SEVEN____NINE____TWO______FOUR____SIX______ONE__ or gp_EGW__ZERO____FOUR____NINE____NINE____SIX______FOUR____SIX______ONE__ or gp_EGW__ZERO____SIX____SEVEN____SIX____FOUR______FOUR____SIX______ONE__ or gp_EGW__ONE____THREE____ZERO____FIVE____EIGHT______FOUR____SIX______ONE__ or gp_EGW__ONE____THREE____EIGHT____ZERO____FIVE______FOUR____SIX______ONE__ or gp_EGW__ZERO____NINE____SEVEN____NINE____ONE______FOUR____SIX______ONE__ or gp_EGW__ZERO____ZERO____ONE____EIGHT____ZERO______FOUR____SIX______ONE__ or gp_EGV__NINE____TWO____ZERO____SEVEN____FIVE______FOUR____SIX______ONE__ or gp_EGV__NINE____FOUR____EIGHT____FIVE____ZERO______FOUR____SIX______ONE__ or gp_EGV__NINE____EIGHT____ONE____THREE____FIVE______FOUR____SIX______ONE__ or gp_EGV__NINE____SEVEN____FOUR____SEVEN____SEVEN______FOUR____SIX______ONE__ | -
acyl-CoA oxidase | a 2,3,4-saturated fatty acyl CoA + oxygen => a trans-2-enoyl-CoA + hydrogen peroxide | cytosol | - | gp_EGW__ZERO____FOUR____NINE____SIX____FOUR______FOUR____SIX______ONE__ or gp_EGV__NINE____ONE____FIVE____NINE____NINE______FOUR____SIX______ONE__ or gp_EGW__ZERO____FOUR____SIX____SEVEN____THREE______FOUR____SIX______ONE__ or gp_EGW__ONE____ONE____TWO____ZERO____TWO______FOUR____SIX______ONE__ or gp_EGW__ZERO____ZERO____EIGHT____TWO____THREE______FOUR____SIX______ONE__ or gp_EGW__ZERO____ZERO____EIGHT____TWO____EIGHT______FOUR____SIX______ONE__ | -
enoyl-CoA hydratase | a trans-2-enoyl-CoA + H2O => a 2,3,4-saturated (3S)-3-hydroxyacyl-CoA | cytosol | - | gp_EGV__NINE____FIVE____NINE____ZERO____ZERO______FOUR____SIX______ONE__ or gp_EGV__NINE____FIVE____EIGHT____FOUR____THREE______FOUR____SIX______ONE__ or gp_EGW__ZERO____TWO____ZERO____NINE____TWO______FOUR____SIX______ONE__ or gp_EGW__ONE____ZERO____ZERO____SEVEN____SIX______FOUR____SIX______ONE__ or gp_EGW__ONE____ONE____FOUR____SIX____THREE______FOUR____SIX______ONE__ or gp_EGV__NINE____FIVE____EIGHT____FOUR____TWO______FOUR____SIX______ONE__ or gp_EGV__NINE____SEVEN____NINE____FOUR____NINE______FOUR____SIX______ONE__ or gp_EGW__ZERO____NINE____SEVEN____FOUR____FIVE______FOUR____SIX______ONE__ | -
3-hydroxyacyl-CoA dehydrogenase | a 2,3,4-saturated (3S)-3-hydroxyacyl-CoA + NAD+ => a 2,3,4-saturated 3-oxoacyl-CoA + NADH + H+ | cytosol | - | gp_EGV__NINE____FIVE____NINE____ZERO____ZERO______FOUR____SIX______ONE__ or gp_EGW__ZERO____EIGHT____SIX____FIVE____SEVEN______FOUR____SIX______ONE__ or gp_EGW__ONE____THREE____ONE____ONE____FOUR______FOUR____SIX______ONE__ or gp_EGW__ZERO____SEVEN____THREE____FOUR____NINE______FOUR____SIX______ONE__ or gp_EGV__NINE____FIVE____EIGHT____FOUR____THREE______FOUR____SIX______ONE__ or gp_EGW__ZERO____TWO____THREE____THREE____ZERO______FOUR____SIX______ONE__ or gp_EGW__ZERO____NINE____ZERO____NINE____EIGHT______FOUR____SIX______ONE__ or gp_EGV__NINE____FIVE____EIGHT____FOUR____TWO______FOUR____SIX______ONE__ or gp_EGV__NINE____ONE____FOUR____SIX____SEVEN______FOUR____SIX______ONE__ | -
3-ketoacyl-CoA thiolase | a 2,3,4-saturated 3-oxoacyl-CoA + coenzyme A => a 2,3,4-saturated fatty acyl CoA + acetyl-CoA | cytosol | - | gp_EGV__NINE____FIVE____EIGHT____FOUR____THREE______FOUR____SIX______ONE__ or gp_EGW__ONE____FOUR____ONE____EIGHT____SIX______FOUR____SIX______ONE__ or gp_EGW__ZERO____FIVE____SEVEN____THREE____TWO______FOUR____SIX______ONE__ or gp_EGW__ZERO____FIVE____SEVEN____THREE____THREE______FOUR____SIX______ONE__ or gp_EGW__ZERO____ZERO____EIGHT____TWO____THREE______FOUR____SIX______ONE__ or gp_EGV__NINE____SEVEN____NINE____FIVE____ZERO______FOUR____SIX______ONE__ or gp_EGW__ZERO____ZERO____EIGHT____TWO____EIGHT______FOUR____SIX______ONE__ or gp_EGV__NINE____FIVE____EIGHT____FOUR____TWO______FOUR____SIX______ONE__ | -
D-specific enoyl-CoA hydratase | a (3R)-3-hydroxyacyl-CoA <=> H2O + a trans-2-enoyl-CoA | cytosol | - | gp_EGW__ZERO____EIGHT____SIX____FIVE____SEVEN______FOUR____SIX______ONE__ | -

Subsystem: fatty acid beta-oxidation VI (peroxisome)